No description (dengxiao01/model_contorl), a genome-scale metabolic model of Xenopus tropicalis: subsystems with one or two reactions
The model file names no subsystems; reactions are grouped by the subsystem or pathway that their identifiers have in BiGG, VMH, KEGG or MetaCyc, so a group may be only a fragment of its pathway.

Urea cycle/amino group metabolism
- glycine + L-arginine <=> guanidinoacetate + L-ornithine in the generic compartment 1. mnxr100312 (EC 2.1.4.1), encoded by gatm.
- (S)-S-adenosyl-L-methionine + guanidinoacetate <=> S-adenosyl-L-homocysteine + H(+) + creatine in the generic compartment 1. mnxr191109 (EC 2.1.1.2), encoded by gamt;TTpA001k07.1.

Citric Acid Cycle
- NADH + H(+) + oxaloacetate <=> (S)-malate + NAD(+) in the generic compartment 1. mnxr101439 (EC 1.1.1.27, 1.1.1.299, 1.1.1.37, 1.1.1.82), encoded by mdh1;TEgg049g04.1.
- acetyl-CoA + oxaloacetate + H2O <=> citrate + H(+) + CoA in the generic compartment 1. mnxr190844 (EC 2.3.3.1, 2.3.3.14, 2.3.3.16, 2.3.3.3, 4.1.3.7), encoded by cs;TNeu053d23.1.

Methylglyoxal Metabolism
- methylglyoxal + phosphate <=> dihydroxyacetone phosphate in the generic compartment 1. mnxr101551 (EC 4.2.3.3), encoded by tpi1;tpi.

ANDROGEN AND ESTROGEN SYNTHESIS AND METABOLISM
- H(+) + androst-4-ene-3,17-dione + NADPH <=> NADP(+) + 5alpha-androstan-3,17-dione in the generic compartment 1. mnxr104531 (EC 1.3.1.-, 1.3.1.22), encoded by srd5a3.
- testosterone + H(+) + NADPH <=> NADP(+) + 17beta-hydroxy-5alpha-androstan-3-one in the generic compartment 1. mnxr146460 (EC 1.3.1.22, 1.3.1.3, 1.3.99.5), encoded by srd5a3.

aerobic respiration I (cytochrome c)
- NADH + H(+) + ubiquinone-10 <=> ubiquinol-10 + NAD(+) in the generic compartment 1. mnxr104923 (EC 1.6.5.2, 1.6.5.3), encoded by aifm2.

Pentose and glucuronate interconversions
- D-xylose + NADP(+) <=> D-xylono-1,5-lactone + H(+) + NADPH in the generic compartment 1. mnxr105257 (EC 1.1.1.179, 1.1.1.359), encoded by dhdh.
- CTP + D-ribitol 5-phosphate + H(+) <=> diphosphate + CDP-L-ribitol in the generic compartment 1. mnxr107827 (EC 2.7.7.40), encoded by crppa;ispd;TEgg020n22.1;TGas037c08.1.

Amino acid metabolism: Alanine, Aspartate and Glutamate metabolism
- 2-oxoglutaramate + H2O <=> 2-oxoglutarate + NH4(+) in the generic compartment 1. mnxr105306 (EC 3.5.1.-, 3.5.1.111, 3.5.1.3), encoded by nit2;TNeu073c04.1.
- 2-oxosuccinamate + H2O <=> oxaloacetate + NH4(+) in the generic compartment 1. mnxr106485 (EC 3.5.1.-, 3.5.1.3), encoded by nit2;TNeu073c04.1.

Sulfur metabolism
- hydrogen sulfide + H(+) + H2O2 + formaldehyde <=> methanethiol + O2 + H2O in the generic compartment 1. mnxr107204 (EC 1.8.3.4), encoded by selenbp1.

Cutin, suberine and wax biosynthesis
- 9,10-dihydroxyoctadecanoate <=> 9,10-epoxyoctadecanoate + H2O in the generic compartment 1. mnxr112888 (EC 3.3.2.-, 3.3.2.10), encoded by ephx3;abhd9.

NADH repair
- (6S)-NADHX <=> (6R)-NADHX in the generic compartment 1. mnxr113637 (EC 5.1.99.-, 5.1.99.6), encoded by naxe;apoa1bp.

NADPH repair (prokaryotes)
- (6S)-NADPHX <=> (6R)-NADPHX in the generic compartment 1. mnxr113638 (EC 5.1.99.-, 5.1.99.6), encoded by naxe;apoa1bp.

Purine metabolism
- a ribonucleoside + phosphate <=> a ribonucleoside 5'-phosphate + H2O in the generic compartment 1. mnxr115623 (EC 3.1.3.5), encoded by nt5c2.
- 2 H(+) + ADP + AMP <=> P(1),P(3)-bis(5'-adenosyl) triphosphate + H2O in the generic compartment 1. mnxr96340 (EC 3.1.4.1, 3.6.1.29, 3.6.1.9), encoded by enpp4.

arachidonate biosynthesis I (6-desaturase, lower eukaryotes)
- (6Z,9Z,12Z)-octadecatrienoyl-CoA + malonyl-CoA + H(+) <=> CO2 + CoA + (8Z,11Z,14Z)-3-oxoeicosatrienoyl-CoA in the generic compartment 1. mnxr117744, encoded by elovl5.

hydroxylated fatty acid biosynthesis (plants)
- (9Z)-octadecenoyl-CoA + malonyl-CoA + H(+) <=> CO2 + CoA + (11Z)-3-oxoicosenoyl-CoA in the generic compartment 1. mnxr118023 (EC 2.3.1.-, 2.3.1.199), encoded by elovl5.

icosapentaenoate biosynthesis V (8-desaturase, lower eukaryotes)
- (9Z,12Z,15Z)-octadecatrienoyl-CoA + malonyl-CoA + H(+) <=> CO2 + CoA + (11Z,14Z,17Z)-3-oxoeicosatrienoyl-CoA in the generic compartment 1. mnxr118083 (EC 2.3.1.199), encoded by elovl5.

docosahexaenoate biosynthesis I (lower eukaryotes)
- (5Z,8Z,11Z,14Z,17Z)-eicosapentaenoyl-CoA + malonyl-CoA + H(+) <=> CO2 + CoA + (7Z,10Z,13Z,16Z,19Z)-3-oxodocosapentaenoyl-CoA in the generic compartment 1. mnxr118084, encoded by elovl5.

phospholipid remodeling (phosphatidylethanolamine, yeast)
- (9Z)-octadecenoate + H(+) + sn-glycero-3-phosphoethanolamine <=> 1-(9Z-octadecenoyl)-sn-glycero-3-phosphoethanolamine + H2O in the generic compartment 1. mnxr119094 (EC 3.1.1.5), encoded by abhd12.

icosapentaenoate biosynthesis I (lower eukaryotes)
- (6Z,9Z,12Z,15Z)-octadecatetraenoyl-CoA + malonyl-CoA + H(+) <=> CO2 + CoA + (8Z,11Z,14Z,17Z)-3-oxoicosatetraenoyl-CoA in the generic compartment 1. mnxr119776, encoded by elovl5.

(4Z,7Z,10Z,13Z,16Z)-docosapentaenoate biosynthesis (6-desaturase)
- (5Z,8Z,11Z,14Z)-eicosatetraenoyl-CoA + malonyl-CoA + H(+) <=> CO2 + (7Z,10Z,13Z,16Z)-3-oxodocosatetraenoyl-CoA + CoA in the generic compartment 1. mnxr119827, encoded by elovl5.
- (3R)-hydroxy-(7Z,10Z,13Z,16Z)-docosatetraenoyl-CoA + NADP(+) <=> H(+) + (7Z,10Z,13Z,16Z)-3-oxodocosatetraenoyl-CoA + NADPH in the generic compartment 1. mnxr119860 (EC 1.1.1.330), encoded by hsd17b12;TNeu053h21.1.

sciadonate biosynthesis
- malonyl-CoA + H(+) + (9Z,12Z)-octadecadienoyl-CoA <=> CO2 + (11Z,14Z)-3-oxoicosa-11,14-dienoyl-CoA + CoA in the generic compartment 1. mnxr119842 (EC 2.3.1.199), encoded by elovl5.

Phenylalanine metabolism
- H(+) + 3-phenylpyruvate <=> 2-Hydroxy-3-phenylpropenoate in the generic compartment 1. mnxr125902 (EC 5.3.2.1, 5.3.2.6), encoded by mif.

Methionine and cysteine metabolism
- 5-methylsulfanyl-2,3-dioxopentyl phosphate + H2O <=> 1,2-dihydroxy-5-(methylsulfanyl)pent-1-en-3-one + phosphate in the generic compartment 1. mnxr126089 (EC 3.1.3.77), encoded by enoph1;masa;TTpA008k20.1.
- 2 H(+) + 4-methylsulfanyl-2-oxobutanoate + formate <=> 1,2-dihydroxy-5-(methylsulfanyl)pent-1-en-3-one + O2 in the generic compartment 1. mnxr95227 (EC 1.13.11.54), encoded by adi1;mtcbp1.

Steroid Metabolism
- NADH + H(+) + estrone <=> 17beta-estradiol + NAD(+) in the generic compartment 1. mnxr145252 (EC 1.1.1.210, 1.1.1.239, 1.1.1.357, 1.1.1.51, 1.1.1.62), encoded by hsd17b12;TNeu053h21.1.
- H(+) + estrone + NADPH <=> NADP(+) + 17beta-estradiol in the generic compartment 1. mnxr191429 (EC 1.1.1.51, 1.1.1.62), encoded by hsd17b12;TNeu053h21.1.

Fructose and mannose metabolism
- GTP + alpha-D-mannose 1-phosphate + H(+) <=> GDP-alpha-D-mannose + diphosphate in the generic compartment 1. mnxr145509 (EC 2.7.7.13), encoded by gmppb;TGas135o02.1.
- beta-D-fructose 6-phosphate + phosphate <=> beta-D-fructose 2,6-bisphosphate + H2O in the generic compartment 1. mnxr147048 (EC 3.1.3.46), encoded by tigar.

Selenoamino acid metabolism
- selenophosphate + 2 H(+) + AMP + phosphate <=> ATP + hydrogenselenide + H2O in the generic compartment 1. mnxr146403 (EC 2.7.9.3), encoded by sephs1.

Glycolysis / Gluconeogenesis
- D-glyceraldehyde 3-phosphate <=> dihydroxyacetone phosphate in the generic compartment 1. mnxr146574 (EC 5.3.1.1), encoded by tpi1;tpi.
- (2R)-2-phosphoglycerate <=> phosphoenolpyruvate + H2O in the generic compartment 1. mnxr97932 (EC 4.2.1.11), encoded by eno4.

Glyoxylate and dicarboxylate metabolism
- pyruvate + glyoxylate <=> 4-hydroxy-2-oxoglutarate in the generic compartment 1. mnxr146938 (EC 4.1.3.16, 4.1.3.17, 4.1.3.42), encoded by hoga1.

Glycerophospholipid metabolism
- NADH + H(+) + dihydroxyacetone phosphate <=> sn-glycerol 3-phosphate + NAD(+) in the generic compartment 1. mnxr99876 (EC 1.1.1.8, 1.1.1.94, 1.1.5.3), encoded by gpd1l.
- CMP + 2 H(+) + sn-glycerol 3-phosphate <=> CDP-glycerol + H2O in the generic compartment 1. mnxr147079 (EC 3.6.1.16), encoded by adprm.

Cholesterol metabolism
- H(+) + 7-dehydrocholesterol + NADPH <=> NADP(+) + cholesterol in the generic compartment 1. mnxr147315 (EC 1.3.1.21), encoded by dhcr7.
- H(+) + NADPH + 7-dehydrodesmosterol <=> NADP(+) + desmosterol in the generic compartment 1. mnxr97383 (EC 1.3.1.21), encoded by dhcr7.

Pentose phosphate pathway
- H(+) + D-gluconate <=> D-glucono-1,5-lactone + H2O in the generic compartment 1. mnxr147357 (EC 3.1.1.17), encoded by rgn.

Tyrosine metabolism
- 5,6-dihydroxyindole-2-carboxylate <=> L-dopachrome in the generic compartment 1. mnxr148289 (EC 5.3.3.12), encoded by mif.
- CO2 + homogentisate <=> 3-(4-hydroxyphenyl)pyruvate + O2 in the generic compartment 1. mnxr94843 (EC 1.13.11.27), encoded by hpd.

trans-3-hydroxy-L-proline degradation
- trans-3-hydroxy-L-proline <=> 1-pyrroline-2-carboxylate + H2O in the generic compartment 1. mnxr148693 (EC 4.2.1.77), encoded by l3hypdh.

Glycosphingolipid biosynthesis - ganglio series
- CMP + ganglioside GD3 (d18:1(4E)) <=> CMP-N-acetyl-beta-neuraminate + ganglioside GM3 (d18:1(4E)) in the generic compartment 1. mnxr148815 (EC 2.4.99.8), encoded by st8sia1;st8siaI.

erythro-tetrahydrobiopterin biosynthesis I
- (6R)-L-erythro-5,6,7,8-tetrahydrobiopterin + 2 NADP(+) <=> 2 H(+) + 6-pyruvoyl-5,6,7,8-tetrahydropterin + 2 NADPH in the generic compartment 1. mnxr151753 (EC 1.1.1.153), encoded by spr.

Biomass and maintenance functions
- H(+) + ADP + phosphate <=> ATP + H2O in the generic compartment 1. mnxr153054 (EC 2.3.1.193, 2.7.1.1, 2.7.1.2, 2.7.11.24, 3.1.3.1, 3.1.3.2, 3.1.3.29, 3.4.21.53, 3.6.1.-, 3.6.1.15, 3.6.1.3, 3.6.1.5, 3.6.1.8, 3.6.2.1, 3.6.3.1, 3.6.3.10, 3.6.3.11, 3.6.3.12, 3.6.3.14, 3.6.3.15, 3.6.3.16, 3.6.3.17, 3.6.3.18, 3.6.3.19, 3.6.3.2, 3.6.3.20, 3.6.3.21, 3.6.3.22, 3.6.3.23, 3.6.3.24, 3.6.3.25, 3.6.3.26, 3.6.3.27, 3.6.3.28, 3.6.3.29, 3.6.3.3, 3.6.3.30, 3.6.3.31, 3.6.3.32, 3.6.3.33, 3.6.3.34, 3.6.3.35, 3.6.3.36, 3.6.3.37, 3.6.3.38, 3.6.3.39, 3.6.3.4, 3.6.3.40, 3.6.3.41, 3.6.3.42, 3.6.3.43, 3.6.3.44, 3.6.3.46, 3.6.3.47, 3.6.3.48, 3.6.3.49, 3.6.3.5, 3.6.3.50, 3.6.3.51, 3.6.3.52, 3.6.3.53, 3.6.3.54, 3.6.3.55, 3.6.3.6, 3.6.3.7, 3.6.3.8, 3.6.3.9, 3.6.4.1, 3.6.4.10, 3.6.4.11, 3.6.4.12, 3.6.4.13, 3.6.4.2, 3.6.4.3, 3.6.4.4, 3.6.4.5, 3.6.4.6, 3.6.4.7, 3.6.4.8, 3.6.4.9, 5.6.1.1, 5.6.1.7, 5.6.1.8, 7.1.2.1, 7.1.2.2, 7.6.2.1, 7.6.2.2), encoded by rad54l2;arip4 or chd8 or ddx1;TEgg029l11.1 or ddx6 or dna2 or fignl1 or hfm1 or eif4a3;ddx48 or mcm2 or zmcm3;TNeu014d13.1 or mcm4 or mcm5;TEgg011k14.1 or mmcm6;TEgg078c13.1 or zmcm6 or mcm7;TGas137h09.1 or mcm8 or mcm9 or smarcad1 or vcp.

superpathway of phospholipid biosynthesis II (plants)
- ethanolamine + 1-octadecanoyl-2-(9Z-octadecenoyl)-sn-glycero-3-phospho-L-serine <=> 1-octadecanoyl-2-(9Z)-octadecenoyl-sn-glycero-3-phosphoethanolamine + L-serine in the generic compartment 1. mnxr167872 (EC 2.7.8.29), encoded by ptdss2.
- ethanolamine + 1-hexadecanoyl-2-(9Z-octadecenoyl)-sn-glycero-3-phospho-L-serine <=> 1-hexadecanoyl-2-(9Z-octadecenoyl)-sn-glycero-3-phosphoethanolamine + L-serine in the generic compartment 1. mnxr168011 (EC 2.7.8.29), encoded by ptdss2.

Purine and Pyrimidine Biosynthesis
- NADH + XMP + H(+) <=> IMP + NAD(+) + H2O in the generic compartment 1. mnxr188253 (EC 1.1.1.205), encoded by impdh1 or impdh2.
- IMP + GTP + L-aspartate + 2 H(+) <=> GDP + N6-(1,2-Dicarboxyethyl)-AMP + phosphate in the generic compartment 1. mnxr192666 (EC 6.3.4.4), encoded by adss2-a;adss-a or adss2-b;adss-b;TGas055l19.1 or adss1;adssl1;TTpA011j02.1.

Nucleotides
- UTP + H2O <=> UDP + H(+) + phosphate in the generic compartment 1. mnxr188499 (EC 3.1.3.2, 3.6.1.15, 3.6.1.39, 3.6.1.5, 3.6.4.13), encoded by entpd7;TGas060f02.1.

NAD Metabolism
- deamido-NAD(+) + diphosphate <=> nicotinate beta-D-ribonucleotide + H(+) + ATP in the generic compartment 1. mnxr188513 (EC 2.7.7.1, 2.7.7.18), encoded by nmnat2.

Fatty acid synthesis
- (3R)-hydroxyoctadecanoyl-CoA + NADP(+) <=> 3-oxooctadecanoyl-CoA + H(+) + NADPH in the generic compartment 1. mnxr188758 (EC 1.1.1.-, 1.1.1.211, 1.1.1.330), encoded by hsd17b12;TNeu053h21.1.

Alanine and Aspartate Metabolism
- acetyl-CoA + L-aspartate <=> H(+) + N-acetyl-L-aspartate + CoA in the generic compartment 1. mnxr189094 (EC 2.3.1.17), encoded by nat8l.
- L-alanine + 2-oxoglutarate <=> pyruvate + L-glutamate in the generic compartment 1. mnxr95698 (EC 2.6.1.1, 2.6.1.2, 2.6.1.5), encoded by gpt2;TEgg035f04.1.

Aminosugar metabolism
- UDP-alpha-D-xylose + CO2 <=> UDP-alpha-D-glucuronate + H(+) in the generic compartment 1. mnxr189894 (EC 4.1.1.35), encoded by uxs1.

Propanoate metabolism
- acetoacetyl-CoA + diphosphate + AMP <=> ATP + CoA + acetoacetate in the generic compartment 1. mnxr190484 (EC 6.2.1.16), encoded by aacs;TEgg036g05.1.

Valine, leucine, and isoleucine metabolism
- acetyl-CoA + propanoyl-CoA <=> 2-methyl-3-oxobutanoyl-CoA + CoA in the generic compartment 1. mnxr190496 (EC 2.3.1.16, 2.3.1.9), encoded by acat1.

Fatty Acid Metabolism
- 4,8-dimethylnonanoyl-CoA + (R)-carnitine <=> CoA + O-4,8-dimethylnonanoyl-(R)-carnitine in the generic compartment 1. mnxr190742, encoded by cpt2.

Folate Metabolism
- (6S)-10-formyltetrahydrofolate + NADP(+) + H2O <=> (6S)-5,6,7,8-tetrahydrofolate + CO2 + H(+) + NADPH in the generic compartment 1. mnxr191097 (EC 1.5.1.6), encoded by aldh1l1;TNeu011l01.1.

linoleate metabolites biosynthesis
- 9,10-epoxy-(12Z)-octadecenoate + H2O <=> 9,10-dihydroxy-(12Z)-octadecenoate in the generic compartment 1. mnxr191191 (EC 3.3.2.10), encoded by ephx3;abhd9.

ROS Detoxification
- 2 superoxide + 2 H(+) <=> H2O2 + O2 in the generic compartment 1. mnxr191196 (EC 1.15.1.1), encoded by sod1.

Alanine and aspartate metabolism;Glycine, serine and threonine metabolism
- L-aspartate + 2-oxoglutarate <=> oxaloacetate + L-glutamate in the generic compartment 1. mnxr192556 (EC 2.6.1.1, 2.6.1.19, 2.6.1.42, 2.6.1.5, 2.6.1.57), encoded by got2;TGas123d19.1.

Retinol metabolism
- all-trans-retinol + hexadecanoyl-CoA <=> all-trans-retinyl hexadecanoate + CoA in the generic compartment 1. mnxr195415 (EC 2.3.1.76), encoded by dgat2;TEgg014n15.1.

Taurine and hypotaurine metabolism
- 3-sulfino-L-alanine + H(+) <=> CO2 + hypotaurine in the generic compartment 1. mnxr94978 (EC 4.1.1.15, 4.1.1.29), encoded by gadl1;TGas121d14.1.

Cysteine Metabolism
- glycine + L-cysteine <=> L-cysteinylglycine + H2O in the generic compartment 1. mnxr95828 (EC 3.4.11.1, 3.4.11.2, 3.4.11.23, 3.4.13.-, 3.4.13.18), encoded by lap3.

Nicotinate and nicotinamide metabolism
- diphosphate + NAD(+) <=> H(+) + beta-nicotinamide D-ribonucleotide + ATP in the generic compartment 1. mnxr95841 (EC 2.7.7.1, 2.7.7.18), encoded by nmnat2.

Glycine, serine and threonine metabolism
- L-homocysteine + glycine betaine <=> N,N-dimethylglycine + L-methionine in the generic compartment 1. mnxr96250 (EC 2.1.1.5), encoded by bhmt.

Transport, Outer Membrane Porin
- chloride [generic compartment 1] <=> chloride [generic compartment 2]. mnxr96797c1c2, encoded by lrrc8e;TNeu081m12.1.